One subsystem of Model Exported from COBRA Toolbox (emilpaulitz/PCM), a genome-scale metabolic model of Arabidopsis thaliana: 5 reactions and 3 genes.

1. ATP:dTDP phosphotransferase, EC 2.7.4.6
   Adenosine 5-triphosphate + H+, proton + dTDP <-> Adenosine 5-diphosphate + dTTP  (chloroplast)
   Genes: NDPK3 or NDPK2 or AT4G23900

2. ATP:dTMP phosphotransferase, EC 2.7.4.12, 2.7.4.9
   Adenosine 5-triphosphate + H+, proton + dTMP -> Adenosine 5-diphosphate + dTDP  (chloroplast)
   Note: Imported from aragem model, gpr from Uniprot

3. dUTP nucleotidohydrolase, EC 3.6.1.23
   H2O, water + H+, proton + dUTP -> Diphosphate, Pyrophosphate + dUMP  (chloroplast)
   Genes: unknown gene
   Note: Evidence and GPR from Uniprot or BRENDA

4. UTP:formate 2'-oxidoreductase, EC 1.1.98.6
   Formate + Uridine triphosphate + H+, proton -> H2O, water + CO2, carbon dioxide + dUTP  (chloroplast)
   Note: Evidence and GPR from Uniprot or BRENDA

5. dCTP aminohydrolase, EC 3.5.4.13
   H2O, water + dCTP -> Ammonia + 3 H+, proton + dUTP  (chloroplast)
   Note: Evidence and GPR from Uniprot or BRENDA

Genes: NDPK3, NDPK2, AT4G23900

Subsystem: MetaCyc:pyrimidine deoxyribonucleotides de novo biosynthesis II